Pathway: Microbial metabolism in diverse environments - Methanosarcina flavescens (part 1 of 2)
KEGG pathway mfz01120
Organism: Methanosarcina flavescens (Prokaryotes > Archaea > Methanobacteriota > Methanosarcina)
The steps and any description are KEGG's general ones. This genome's genes are matched to them by orthology.
Class: Pathway map

2-Oxocarboxylic acid chain extension, 2-oxoglutarate => 2-oxoadipate => 2-oxopimelate => 2-oxosuberate (module M00608, complete in this genome)
Step 1: 2-Oxoglutarate + Acetyl-CoA <=> (R)-2-Hydroxybutane-1,2,4-tricarboxylate. Acetyl-CoA + H2O + 2-Oxoglutarate <=> (R)-2-Hydroxybutane-1,2,4-tricarboxylate + CoA (R00271, EC 2.3.3.14). Catalysed by methanogen homocitrate synthase: aksA (AOB57_000055).
Step 2: (R)-2-Hydroxybutane-1,2,4-tricarboxylate <=> (Z)-But-1-ene-1,2,4-tricarboxylate. (R)-2-Hydroxybutane-1,2,4-tricarboxylate <=> (Z)-But-1-ene-1,2,4-tricarboxylate + H2O (R03444, EC 4.2.1.114). Catalysed by methanogen homoaconitase large subunit: AOB57_002735; methanogen homoaconitase small subunit: AOB57_003550.
Step 3: (Z)-But-1-ene-1,2,4-tricarboxylate <=> Homoisocitrate. Homoisocitrate <=> (Z)-But-1-ene-1,2,4-tricarboxylate + H2O (R04371, EC 4.2.1.114). Catalysed by methanogen homoaconitase large subunit: AOB57_002735; methanogen homoaconitase small subunit: AOB57_003550.
Alternative to steps 2-3: (R)-2-Hydroxybutane-1,2,4-tricarboxylate <=> Homoisocitrate (R09720, EC 4.2.1.114). Catalysed by methanogen homoaconitase large subunit: AOB57_002735; methanogen homoaconitase small subunit: AOB57_003550.
Step 4: Homoisocitrate <=> 2-Oxoadipate. Homoisocitrate + NAD+ <=> 2-Oxoadipate + CO2 + NADH + H+ (R01934, EC 1.1.1.87). Catalysed by methanogen homoisocitrate dehydrogenase: AOB57_003530.
Step 5: 2-Oxoadipate + Acetyl-CoA <=> (R)-(Homo)2-citrate. 2-Oxoadipate + Acetyl-CoA + H2O <=> (R)-(Homo)2-citrate + CoA (R08331, EC 2.3.3.-). Catalysed by methanogen homocitrate synthase: aksA.
Step 6: (R)-(Homo)2-citrate <=> cis-(Homo)2-aconitate. (R)-(Homo)2-citrate <=> cis-(Homo)2-aconitate + H2O (R10392, EC 4.2.1.114). Catalysed by methanogen homoaconitase large subunit: AOB57_002735; methanogen homoaconitase small subunit: AOB57_003550.
Step 7: cis-(Homo)2-aconitate <=> (-)-threo-Iso(homo)2-citrate. cis-(Homo)2-aconitate + H2O <=> (-)-threo-Iso(homo)2-citrate (R10393, EC 4.2.1.114). Catalysed by methanogen homoaconitase large subunit: AOB57_002735; methanogen homoaconitase small subunit: AOB57_003550.
Alternative to steps 6-7: (R)-(Homo)2-citrate <=> (-)-threo-Iso(homo)2-citrate (R10391, EC 4.2.1.114). Catalysed by methanogen homoaconitase large subunit: AOB57_002735; methanogen homoaconitase small subunit: AOB57_003550.
Step 8: (-)-threo-Iso(homo)2-citrate <=> 2-Oxopimelate. (-)-threo-Iso(homo)2-citrate + NAD+ <=> 2-Oxopimelate + CO2 + NADH + H+ (R08214, EC 1.1.1.-). Catalysed by methanogen homoisocitrate dehydrogenase: AOB57_003530.
Step 9: 2-Oxopimelate + Acetyl-CoA <=> (R)-(Homo)3-citrate. 2-Oxopimelate + Acetyl-CoA + H2O <=> (R)-(Homo)3-citrate + CoA (R08332, EC 2.3.3.-). Catalysed by methanogen homocitrate synthase: aksA.
Step 10: (R)-(Homo)3-citrate <=> cis-(Homo)3-aconitate. (R)-(Homo)3-citrate <=> cis-(Homo)3-aconitate + H2O (R10395, EC 4.2.1.114). Catalysed by methanogen homoaconitase large subunit: AOB57_002735; methanogen homoaconitase small subunit: AOB57_003550.
Step 11: cis-(Homo)3-aconitate <=> (-)-threo-Iso(homo)3-citrate. cis-(Homo)3-aconitate + H2O <=> (-)-threo-Iso(homo)3-citrate (R10396, EC 4.2.1.114). Catalysed by methanogen homoaconitase large subunit: AOB57_002735; methanogen homoaconitase small subunit: AOB57_003550.
Alternative to steps 10-11: (R)-(Homo)3-citrate <=> (-)-threo-Iso(homo)3-citrate (R10394, EC 4.2.1.114). Catalysed by methanogen homoaconitase large subunit: AOB57_002735; methanogen homoaconitase small subunit: AOB57_003550.
Step 12: (-)-threo-Iso(homo)3-citrate <=> 2-Oxosuberate. (-)-threo-Iso(homo)3-citrate + NAD+ <=> 2-Oxosuberate + CO2 + NADH + H+ (R08215, EC 1.1.1.-). Catalysed by methanogen homoisocitrate dehydrogenase: AOB57_003530.

Methanogenesis, CO2 => methane (module M00567, complete in this genome)
Step 1: CO2 <=> Formylmethanofuran. Formylmethanofuran + 2 Oxidized ferredoxin + H2O <=> Methanofuran + 2 Reduced ferredoxin + CO2 + 2 H+ (R03015, EC 1.2.7.12). Catalysed by formylmethanofuran dehydrogenase subunit A: AOB57_008020, AOB57_009865; formylmethanofuran dehydrogenase subunit B: AOB57_000380, AOB57_008035, AOB57_009870; formylmethanofuran dehydrogenase subunit C: AOB57_008025, AOB57_009860; formylmethanofuran dehydrogenase subunit D: AOB57_000385, AOB57_008030, AOB57_009875; 4Fe-4S ferredoxin: AOB57_000360, AOB57_008015; 4Fe-4S ferredoxin: AOB57_000375, AOB57_004690; formylmethanofuran dehydrogenase subunit E: AOB57_005100, AOB57_008010.
Step 2: Formylmethanofuran <=> 5-Formyl-5,6,7,8-tetrahydromethanopterin. Formylmethanofuran + 5,6,7,8-Tetrahydromethanopterin <=> Methanofuran + 5-Formyl-5,6,7,8-tetrahydromethanopterin (R03390, EC 2.3.1.101). Catalysed by formylmethanofuran--tetrahydromethanopterin N-formyltransferase: fhcD (AOB57_008395).
Step 3: 5-Formyl-5,6,7,8-tetrahydromethanopterin <=> 5,10-Methenyltetrahydromethanopterin. 5,10-Methenyltetrahydromethanopterin + H2O <=> 5-Formyl-5,6,7,8-tetrahydromethanopterin + H+ (R03464, EC 3.5.4.27). Catalysed by methenyltetrahydromethanopterin cyclohydrolase: mch (AOB57_000035).
Step 4: 5,10-Methenyltetrahydromethanopterin <=> 5,10-Methylenetetrahydromethanopterin. 5,10-Methylenetetrahydromethanopterin + Coenzyme F420 + H+ <=> 5,10-Methenyltetrahydromethanopterin + Reduced coenzyme F420 (R04456, EC 1.5.98.1). Catalysed by methylenetetrahydromethanopterin dehydrogenase: AOB57_007795.
Step 5: 5,10-Methylenetetrahydromethanopterin <=> 5-Methyl-5,6,7,8-tetrahydromethanopterin. 5,10-Methylenetetrahydromethanopterin + Reduced coenzyme F420 <=> 5-Methyl-5,6,7,8-tetrahydromethanopterin + Coenzyme F420 (R04464, EC 1.5.98.2). Catalysed by 5,10-methylenetetrahydromethanopterin reductase: mer (AOB57_003480).
Step 6: 5-Methyl-5,6,7,8-tetrahydromethanopterin + Coenzyme M => 2-(Methylthio)ethanesulfonate. 5-Methyl-5,6,7,8-tetrahydromethanopterin + Coenzyme M + 2 Sodium cation(side 1) <=> 5,6,7,8-Tetrahydromethanopterin + 2-(Methylthio)ethanesulfonate + 2 Sodium cation(side 2) (R04347, EC 7.2.1.4). Catalysed by tetrahydromethanopterin S-methyltransferase subunit A: AOB57_002455, mtrA (AOB57_009415); tetrahydromethanopterin S-methyltransferase subunit B: AOB57_009410; tetrahydromethanopterin S-methyltransferase subunit C: mtrC (AOB57_009405); tetrahydromethanopterin S-methyltransferase subunit D: mtrD (AOB57_009400); tetrahydromethanopterin S-methyltransferase subunit E: AOB57_009395; tetrahydromethanopterin S-methyltransferase subunit F: AOB57_009420; tetrahydromethanopterin S-methyltransferase subunit G: mtrG (AOB57_009425); tetrahydromethanopterin S-methyltransferase subunit H: mtrH (AOB57_002460), mtrH (AOB57_009430).
Step 7: 2-(Methylthio)ethanesulfonate + Coenzyme B <=> Methane + Coenzyme M 7-mercaptoheptanoylthreonine-phosphate heterodisulfide. Coenzyme B + 2-(Methylthio)ethanesulfonate <=> Coenzyme M 7-mercaptoheptanoylthreonine-phosphate heterodisulfide + Methane (R04541, EC 2.8.4.1). Catalysed by methyl-coenzyme M reductase alpha subunit: mcrA (AOB57_007335); methyl-coenzyme M reductase beta subunit: mcrB (AOB57_007315); methyl-coenzyme M reductase gamma subunit: mcrG (AOB57_007330).
Step 8: Coenzyme M 7-mercaptoheptanoylthreonine-phosphate heterodisulfide <=> Coenzyme B + Coenzyme M. Coenzyme B + Coenzyme M + 2 Oxidized ferredoxin <=> Coenzyme M 7-mercaptoheptanoylthreonine-phosphate heterodisulfide + 2 Reduced ferredoxin + 2 H+ (R11931, EC 1.8.7.3). Catalysed by heterodisulfide reductase subunit A2: AOB57_000365; heterodisulfide reductase subunit B2: hdrB (AOB57_006960); heterodisulfide reductase subunit C2: hdrC (AOB57_006955); heterodisulfide reductase subunit A1: AOB57_002775; heterodisulfide reductase subunit B1: AOB57_002765; heterodisulfide reductase subunit C1: AOB57_002770. Alternatively: Coenzyme M 7-mercaptoheptanoylthreonine-phosphate heterodisulfide + Dihydromethanophenazine <=> Coenzyme B + Coenzyme M + Methanophenazine (R04540, EC 1.8.98.1). Catalysed by heterodisulfide reductase subunit D: AOB57_004610; heterodisulfide reductase subunit E: AOB57_004615. Alternatively: Coenzyme B + Coenzyme M + 2 Coenzyme F420 + 2 Reduced ferredoxin + 2 H+ <=> Coenzyme M 7-mercaptoheptanoylthreonine-phosphate heterodisulfide + 2 Reduced coenzyme F420 + 2 Oxidized ferredoxin (R11928, EC 1.8.98.4). Catalysed by heterodisulfide reductase subunit A2: AOB57_000365; heterodisulfide reductase subunit B2: hdrB; heterodisulfide reductase subunit C2: hdrC. Alternatively: Coenzyme B + Coenzyme M + 2 Reduced ferredoxin + 2 H+ <=> Coenzyme M 7-mercaptoheptanoylthreonine-phosphate heterodisulfide + 2 Oxidized ferredoxin + 2 Hydrogen (R11943, EC 1.8.98.5). Catalysed by heterodisulfide reductase subunit A2: AOB57_000365; heterodisulfide reductase subunit B2: hdrB; heterodisulfide reductase subunit C2: hdrC. Alternatively: Coenzyme B + Coenzyme M + 2 Reduced ferredoxin + 2 CO2 + 2 H+ <=> Coenzyme M 7-mercaptoheptanoylthreonine-phosphate heterodisulfide + 2 Oxidized ferredoxin + 2 Formate (R11944, EC 1.8.98.6). Catalysed by heterodisulfide reductase subunit A2: AOB57_000365; heterodisulfide reductase subunit B2: hdrB; heterodisulfide reductase subunit C2: hdrC.

Methanogenesis, acetate => methane (module M00357, complete in this genome)
Step 1: Acetate <=> Acetyl phosphate. ATP + Acetate <=> ADP + Acetyl phosphate (R00315, EC 2.7.2.1). Catalysed by acetate kinase: AOB57_011255.
Step 2: Acetyl phosphate <=> Acetyl-CoA. Acetyl-CoA + Orthophosphate <=> CoA + Acetyl phosphate (R00230, EC 2.3.1.8). Catalysed by phosphate acetyltransferase: pta (AOB57_011260).
Alternative to steps 1-2: Acetate <=> Acetyl-CoA. ATP + Acetate + CoA <=> AMP + Diphosphate + Acetyl-CoA (R00235, EC 6.2.1.1). Catalysed by acetyl-CoA synthetase: AOB57_012365.
Step 3: Acetyl-CoA <=> 5-Methyl-5,6,7,8-tetrahydromethanopterin. Acetyl-CoA + 5,6,7,8-Tetrahydromethanopterin <=> CoA + 5-Methyl-5,6,7,8-tetrahydromethanopterin + CO (R09096). Catalysed by acetyl-CoA decarbonylase/synthase, CODH/ACS complex subunit beta: cdhC (AOB57_003745); acetyl-CoA decarbonylase/synthase, CODH/ACS complex subunit delta: cdhD (AOB57_003755); acetyl-CoA decarbonylase/synthase, CODH/ACS complex subunit gamma: AOB57_003760.
Step 4: 5-Methyl-5,6,7,8-tetrahydromethanopterin + Coenzyme M => 2-(Methylthio)ethanesulfonate. Reaction R04347 (AOB57_002455, mtrA, AOB57_009410, mtrC, mtrD, AOB57_009395, AOB57_009420, mtrG, mtrH), as in step 6 of module M00567.
Step 5: 2-(Methylthio)ethanesulfonate + Coenzyme B <=> Methane + Coenzyme M 7-mercaptoheptanoylthreonine-phosphate heterodisulfide. Reaction R04541 (mcrA, mcrB, mcrG), as in step 7 of module M00567.
Step 6: Coenzyme M 7-mercaptoheptanoylthreonine-phosphate heterodisulfide <=> Coenzyme B + Coenzyme M. Reaction R11931 (AOB57_000365, hdrB, hdrC, AOB57_002775, AOB57_002765, AOB57_002770), as in step 8 of module M00567. Alternatively: Reaction R04540 (AOB57_004610, AOB57_004615), as in step 8 of module M00567. Alternatively: Reaction R11928 (AOB57_000365, hdrB, hdrC), as in step 8 of module M00567. Alternatively: Reaction R11943 (AOB57_000365, hdrB, hdrC), as in step 8 of module M00567. Alternatively: Reaction R11944 (AOB57_000365, hdrB, hdrC), as in step 8 of module M00567.

Methanogenesis, methylamine/dimethylamine/trimethylamine => methane (module M00563, complete in this genome)
Step 1: Methylamine <=> 2-(Methylthio)ethanesulfonate. Methylamine + Coenzyme M <=> Ammonia + 2-(Methylthio)ethanesulfonate (R09998, EC 2.1.1.247). Catalysed by [methyl-Co(III) methylamine-specific corrinoid protein]:coenzyme M methyltransferase: AOB57_008940; monomethylamine corrinoid protein: AOB57_008935.
Step 2: New starting compound: Dimethylamine <=> 2-(Methylthio)ethanesulfonate. Dimethylamine + Coenzyme M <=> 2-(Methylthio)ethanesulfonate + Methylamine (R09999, EC 2.1.1.247). Catalysed by [methyl-Co(III) methylamine-specific corrinoid protein]:coenzyme M methyltransferase: AOB57_008940; dimethylamine corrinoid protein: AOB57_005670, AOB57_009660.
Step 3: New starting compound: Trimethylamine <=> 2-(Methylthio)ethanesulfonate. Trimethylamine + Coenzyme M <=> 2-(Methylthio)ethanesulfonate + Dimethylamine (R09124, EC 2.1.1.247). Catalysed by [methyl-Co(III) methylamine-specific corrinoid protein]:coenzyme M methyltransferase: AOB57_008940; trimethylamine corrinoid protein: AOB57_005070, AOB57_005655, AOB57_009670.
Step 4: 2-(Methylthio)ethanesulfonate + Coenzyme B <=> Methane + Coenzyme M 7-mercaptoheptanoylthreonine-phosphate heterodisulfide. Reaction R04541 (mcrA, mcrB, mcrG), as in step 7 of module M00567.
Step 5: Coenzyme M 7-mercaptoheptanoylthreonine-phosphate heterodisulfide <=> Coenzyme B. Reaction R11931 (AOB57_000365, hdrB, hdrC, AOB57_002775, AOB57_002765, AOB57_002770), as in step 8 of module M00567. Alternatively: Reaction R04540 (AOB57_004610, AOB57_004615), as in step 8 of module M00567. Alternatively: Reaction R11928 (AOB57_000365, hdrB, hdrC), as in step 8 of module M00567. Alternatively: Reaction R11943 (AOB57_000365, hdrB, hdrC), as in step 8 of module M00567. Alternatively: Reaction R11944 (AOB57_000365, hdrB, hdrC), as in step 8 of module M00567.

F420 biosynthesis, archaea (module M00378, complete in this genome)
Step 1: 5-Amino-6-(1-D-ribitylamino)uracil <=> 5-Amino-5-(4-hydroxybenzyl)-6-(D-ribitylimino)-5,6-dihydrouracil. 5-Amino-6-(1-D-ribitylamino)uracil + L-Tyrosine + S-Adenosyl-L-methionine <=> 5-Amino-5-(4-hydroxybenzyl)-6-(D-ribitylimino)-5,6-dihydrouracil + Iminoglycine + L-Methionine + 5'-Deoxyadenosine (R12161, EC 2.5.1.147). Catalysed by 5-amino-6-(D-ribitylamino)uracil---L-tyrosine 4-hydroxyphenyl transferase: cofH (AOB57_001355), cofH (AOB57_001360).
Step 2: 5-Amino-5-(4-hydroxybenzyl)-6-(D-ribitylimino)-5,6-dihydrouracil <=> 7,8-Didemethyl-8-hydroxy-5-deazariboflavin. 5-Amino-5-(4-hydroxybenzyl)-6-(D-ribitylimino)-5,6-dihydrouracil + S-Adenosyl-L-methionine <=> 7,8-Didemethyl-8-hydroxy-5-deazariboflavin + Ammonia + L-Methionine + 5'-Deoxyadenosine (R12162, EC 4.3.1.32). Catalysed by 7,8-didemethyl-8-hydroxy-5-deazariboflavin synthase: cofG (AOB57_001365).
Step 3: New starting compound: (2S)-2-Phospholactate <=> (2S)-Lactyl-2-diphospho-5'-guanosine. (2S)-2-Phospholactate + GTP <=> (2S)-Lactyl-2-diphospho-5'-guanosine + Diphosphate (R09397, EC 2.7.7.68). Catalysed by 2-phospho-L-lactate/phosphoenolpyruvate guanylyltransferase: cofC (AOB57_001350).
Step 4: (2S)-Lactyl-2-diphospho-5'-guanosine + 7,8-Didemethyl-8-hydroxy-5-deazariboflavin <=> Coenzyme F420-0. 7,8-Didemethyl-8-hydroxy-5-deazariboflavin + (2S)-Lactyl-2-diphospho-5'-guanosine <=> Coenzyme F420-0 + GMP (R09398, EC 2.7.8.28). Catalysed by LPPG:FO 2-phospho-L-lactate transferase: AOB57_005975.
Step 5: Coenzyme F420-0 <=> Coenzyme F420-1. Coenzyme F420-0 + GTP + L-Glutamate <=> Coenzyme F420-1 + GDP + Orthophosphate (R09399, EC 6.3.2.31). Catalysed by coenzyme F420-0:L-glutamate ligase / coenzyme F420-1:gamma-L-glutamate ligase: AOB57_008895.
Step 6: Coenzyme F420-1 <=> Coenzyme F420. Coenzyme F420-1 + GTP + L-Glutamate <=> Coenzyme F420 + GDP + Orthophosphate (R09400, EC 6.3.2.34). Catalysed by coenzyme F420-0:L-glutamate ligase / coenzyme F420-1:gamma-L-glutamate ligase: AOB57_008895.

Coenzyme F430 biosynthesis, sirohydrochlorin => coenzyme F430 (module M00836, complete in this genome)
Step 1: Sirohydrochlorin <=> Nickel-sirohydrochlorin. Sirohydrochlorin + Nickel(2+) <=> Nickel-sirohydrochlorin + 2 H+ (R11626, EC 4.99.1.11). Catalysed by sirohydrochlorin cobalto/nickelchelatase: cfbA (AOB57_003185).
Step 2: Nickel-sirohydrochlorin <=> Nickel-sirohydrochlorin a,c-diamide. Nickel-sirohydrochlorin + 2 ATP + 2 L-Glutamine + 2 H2O <=> Nickel-sirohydrochlorin a,c-diamide + 2 ADP + 2 L-Glutamate + 2 Orthophosphate (R11627, EC 6.3.5.12). Catalysed by Ni-sirohydrochlorin a,c-diamide synthase: cfbB (AOB57_003160).
Step 3: Nickel-sirohydrochlorin a,c-diamide <=> 15,17(3)-Seco-F430-17(3)-acid. ATP + Nickel-sirohydrochlorin a,c-diamide + 3 Reduced acceptor + H2O <=> ADP + Orthophosphate + 15,17(3)-Seco-F430-17(3)-acid + 3 Acceptor (R11628, EC 6.3.3.7). Catalysed by Ni-sirohydrochlorin a,c-diamide reductive cyclase subunit CfbC: cfbC (AOB57_003165); Ni-sirohydrochlorin a,c-diamide reductive cyclase subunit CfbD: AOB57_003170.
Step 4: 15,17(3)-Seco-F430-17(3)-acid <=> Coenzyme F430. 15,17(3)-Seco-F430-17(3)-acid + ATP <=> Coenzyme F430 + ADP + Orthophosphate (R11629, EC 6.4.1.9). Catalysed by coenzyme F430 synthetase: cfbE (AOB57_003180).

Acetyl-CoA pathway, CO2 => acetyl-CoA (module M00422, complete in this genome)
Step 1: CO2 <=> CO. CO + H2O + 2 Oxidized ferredoxin <=> CO2 + 2 Reduced ferredoxin + 2 H+ (R07157, EC 1.2.7.4). Catalysed by anaerobic carbon-monoxide dehydrogenase, CODH/ACS complex subunit alpha: cdhA (AOB57_003735); anaerobic carbon-monoxide dehydrogenase, CODH/ACS complex subunit epsilon: cdhB (AOB57_003740); anaerobic carbon-monoxide dehydrogenase iron sulfur subunit: AOB57_001830.
Step 2: CO <=> Acetyl-CoA. Reaction R09096 (cdhC, cdhD, AOB57_003760), as in step 3 of module M00357. Alternatively: Acetyl-CoA + Tetrahydrosarcinapterin <=> CoA + 5-Methyl-H4SPT + CO (R10219). Catalysed by acetyl-CoA decarbonylase/synthase, CODH/ACS complex subunit beta: cdhC; acetyl-CoA decarbonylase/synthase, CODH/ACS complex subunit delta: cdhD; acetyl-CoA decarbonylase/synthase, CODH/ACS complex subunit gamma: AOB57_003760.

Pentose phosphate pathway, archaea, fructose-6P => ribose-5P (module M00580, complete in this genome)
Step 1: D-Fructose 6-phosphate <=> D-arabino-Hex-3-ulose 6-phosphate. D-arabino-Hex-3-ulose 6-phosphate <=> D-Fructose 6-phosphate (R05339, EC 5.3.1.27). Catalysed by 6-phospho-3-hexuloisomerase: hxlB (AOB57_012310); 3-hexulose-6-phosphate synthase / 6-phospho-3-hexuloisomerase: AOB57_007440.
Step 2: D-arabino-Hex-3-ulose 6-phosphate <=> D-Ribulose 5-phosphate. D-Ribulose 5-phosphate + Formaldehyde <=> D-arabino-Hex-3-ulose 6-phosphate (R05338, EC 4.1.2.43). Catalysed by bifunctional enzyme Fae/Hps: AOB57_008160; 3-hexulose-6-phosphate synthase / 6-phospho-3-hexuloisomerase: AOB57_007440.
Step 3: D-Ribulose 5-phosphate <=> D-Ribose 5-phosphate. D-Ribose 5-phosphate <=> D-Ribulose 5-phosphate (R01056, EC 5.3.1.6). Catalysed by ribose 5-phosphate isomerase A: rpiA (AOB57_012665).

CAM (Crassulacean acid metabolism), dark (module M00168, complete in this genome)
Step 1: Phosphoenolpyruvate + CO2 <=> Oxaloacetate. Orthophosphate + Oxaloacetate <=> H2O + Phosphoenolpyruvate + CO2 (R00345, EC 4.1.1.31). Catalysed by phosphoenolpyruvate carboxylase: AOB57_014005.
Step 2: Oxaloacetate <=> (S)-Malate. (S)-Malate + NAD+ <=> Oxaloacetate + NADH + H+ (R00342, EC 1.1.1.37). Catalysed by malate dehydrogenase: mdh (AOB57_009800).

Reductive citrate cycle (Arnon-Buchanan cycle) (module M00173, partly present)
Step 1: Acetyl-CoA <=> Pyruvate. 2 Reduced ferredoxin + Acetyl-CoA + CO2 + 2 H+ <=> 2 Oxidized ferredoxin + Pyruvate + CoA (R01196, EC 1.2.7.1, 1.2.7.11). Catalysed by pyruvate ferredoxin oxidoreductase alpha subunit: porA (AOB57_008490); pyruvate ferredoxin oxidoreductase beta subunit: AOB57_008485, AOB57_012690; pyruvate ferredoxin oxidoreductase delta subunit: AOB57_008495; pyruvate ferredoxin oxidoreductase gamma subunit: AOB57_008500; 2-oxoglutarate/2-oxoacid ferredoxin oxidoreductase subunit alpha: AOB57_002715; 2-oxoglutarate/2-oxoacid ferredoxin oxidoreductase subunit beta: AOB57_002720.
Step 2: Pyruvate <=> Phosphoenolpyruvate. ATP + Pyruvate + H2O <=> AMP + Phosphoenolpyruvate + Orthophosphate (R00199, EC 2.7.9.2). Catalysed by pyruvate, water dikinase: AOB57_001540. Alternatively: ATP + Pyruvate + Orthophosphate <=> AMP + Phosphoenolpyruvate + Diphosphate (R00206, EC 2.7.9.1). Catalysed by pyruvate, orthophosphate dikinase: AOB57_005335.
Step 3: Phosphoenolpyruvate <=> Oxaloacetate. Reaction R00345 (AOB57_014005), as in step 1 of module M00168.
Alternative to steps 2-3: Pyruvate <=> Oxaloacetate. ATP + Pyruvate + HCO3- <=> ADP + Orthophosphate + Oxaloacetate (R00344, EC 6.4.1.1). Catalysed by pyruvate carboxylase subunit A: AOB57_004670; pyruvate carboxylase subunit B: oadA (AOB57_004675).
Step 4: Oxaloacetate <=> (S)-Malate. Reaction R00342 (mdh), as in step 2 of module M00168.
Step 5: (S)-Malate <=> Fumarate. (S)-Malate <=> Fumarate + H2O (R01082, EC 4.2.1.2). Catalysed by fumarate hydratase subunit alpha: AOB57_013475; fumarate hydratase subunit beta: AOB57_013480; fumarate hydratase, class II: AOB57_012165.
Step 6: Fumarate <=> Succinate. Quinone + Succinate <=> Hydroquinone + Fumarate (R02164, EC 1.3.5.1). Catalysed by succinate dehydrogenase flavoprotein subunit: AOB57_012175; succinate dehydrogenase iron-sulfur subunit: AOB57_012170.
Step 7: Succinate <=> Succinyl-CoA. Reaction R00405. No gene is listed for this step.
Step 8: Succinyl-CoA <=> 2-Oxoglutarate. 2 Reduced ferredoxin + Succinyl-CoA + CO2 + 2 H+ <=> 2 Oxidized ferredoxin + 2-Oxoglutarate + CoA (R01197, EC 1.2.7.11, 1.2.7.3). Catalysed by 2-oxoglutarate/2-oxoacid ferredoxin oxidoreductase subunit alpha: AOB57_002715; 2-oxoglutarate/2-oxoacid ferredoxin oxidoreductase subunit beta: AOB57_002720.
Step 9: 2-Oxoglutarate <=> Isocitrate. Reaction R00267. No gene is listed for this step.
Step 10: Isocitrate <=> cis-Aconitate. Isocitrate <=> cis-Aconitate + H2O (R01900, EC 4.2.1.3). Catalysed by aconitate hydratase: acnA (AOB57_009500).
Step 11: cis-Aconitate <=> Citrate. Citrate <=> cis-Aconitate + H2O (R01325, EC 4.2.1.3). Catalysed by aconitate hydratase: acnA.
Step 12: Citrate <=> (3S)-Citryl-CoA. Reaction R01322. No gene is listed for this step.
Step 13: (3S)-Citryl-CoA <=> Oxaloacetate + Acetyl-CoA. Reaction R00354. No gene is listed for this step.

Reductive pentose phosphate cycle (Calvin cycle) (module M00165, partly present)
Step 1: CO2 + D-Ribulose 1,5-bisphosphate <=> 3-Phospho-D-glycerate. D-Ribulose 1,5-bisphosphate + CO2 + H2O <=> 2 3-Phospho-D-glycerate (R00024, EC 4.1.1.39). Catalysed by ribulose-bisphosphate carboxylase large chain: rbcL (AOB57_007290).
Step 2: 3-Phospho-D-glycerate <=> 3-Phospho-D-glyceroyl phosphate. ATP + 3-Phospho-D-glycerate <=> ADP + 3-Phospho-D-glyceroyl phosphate (R01512, EC 2.7.2.3). Catalysed by phosphoglycerate kinase: pgk (AOB57_011230).
Step 3: 3-Phospho-D-glyceroyl phosphate <=> D-Glyceraldehyde 3-phosphate. D-Glyceraldehyde 3-phosphate + Orthophosphate + NAD+ <=> 3-Phospho-D-glyceroyl phosphate + NADH + H+ (R01061, EC 1.2.1.59). Catalysed by glyceraldehyde-3-phosphate dehydrogenase (NAD(P)+) (phosphorylating): AOB57_000070. Alternatively: D-Glyceraldehyde 3-phosphate + Orthophosphate + NADP+ <=> 3-Phospho-D-glyceroyl phosphate + NADPH + H+ (R01063, EC 1.2.1.59). Catalysed by glyceraldehyde-3-phosphate dehydrogenase (NAD(P)+) (phosphorylating): AOB57_000070.
Step 4: D-Glyceraldehyde 3-phosphate <=> Glycerone phosphate (R01015, EC 5.3.1.1). Catalysed by triosephosphate isomerase (TIM): tpiA (AOB57_008155).
Step 5: D-Glyceraldehyde 3-phosphate + Glycerone phosphate <=> D-Fructose 1,6-bisphosphate. D-Fructose 1,6-bisphosphate <=> Glycerone phosphate + D-Glyceraldehyde 3-phosphate (R01068, EC 4.1.2.13). Catalysed by fructose-bisphosphate aldolase / 6-deoxy-5-ketofructose 1-phosphate synthase: AOB57_003890; fructose-bisphosphate aldolase / 2-amino-3,7-dideoxy-D-threo-hept-6-ulosonate synthase: AOB57_005170, AOB57_008125.
Step 6: D-Fructose 1,6-bisphosphate <=> D-Fructose 6-phosphate. D-Fructose 1,6-bisphosphate + H2O <=> D-Fructose 6-phosphate + Orthophosphate (R00762, EC 3.1.3.11). Catalysed by fructose-1,6-bisphosphatase II: glpX (AOB57_010870).
Step 7: D-Fructose 6-phosphate + D-Glyceraldehyde 3-phosphate <=> D-Erythrose 4-phosphate + D-Xylulose 5-phosphate. Reaction R01067. No gene is listed for this step.
Step 8: D-Erythrose 4-phosphate + Glycerone phosphate <=> Sedoheptulose 1,7-bisphosphate. Reaction R01829. No gene is listed for this step.
Step 9: From the product of step 7: D-Erythrose 4-phosphate + D-Fructose 6-phosphate <=> Sedoheptulose 7-phosphate + D-Glyceraldehyde 3-phosphate. Reaction R08575. No gene is listed for this step.
